MegaModel for ASV10516 from 3 GCFs (ModelSEED/ProjectNotebooks): Peptidoglycan Metabolism
Organism: an organism or community that the file does not name
4 reactions and 4 genes.
The model file names no subsystems; reactions are grouped by the subsystem or pathway that their identifiers have in BiGG, VMH, KEGG or MetaCyc, so a group may be only a fragment of its pathway.

1. glutamine synthetase (uaaAgld) (GLNSP1), EC 6.3.1.2
   Undecaprenyl-diphospho-N-acetylmuramoyl-(N-acetylglucosamine)-L-alanyl-D-glutamyl-L-lysyl-D-alanyl-D-alanine + ATP + Ammonium -> Undecaprenyl-diphospho-N-acetylmuramoyl-(N-acetylglucosamine)-L-alanyl-D-glutaminyl-L-lysyl-D-alanyl-D-alanine + ADP + H+ + phosphate  (cytosol)
   Genes: CVAR_RS05850 or CVAR_RS05965

2. phospho-N-acetylmuramoyl-pentapeptide-transferase (gamma-glutamate) (PAPPT2), EC 2.7.8.13
   UDP-N-acetylmuramoyl-L-alanyl-gamma-D-glutamyl-L-lysyl-D-alanyl-D-alanine + Undecaprenyl phosphate -> Undecaprenyl-diphospho-N-acetylmuramoyl-L-alanyl-gamma-D-glutamyl-L-lysyl-D-alanyl-D-alanine + UMP  (cytosol)
   Genes: CVAR_RS06180

3. UDP-N-acetylglucosamine-N-acetylmuramyl-(pentapeptide)pyrophosphoryl-undecaprenol N-acetylglucosamine transferase (UAGPT2), EC 2.4.1.227
   Undecaprenyl-diphospho-N-acetylmuramoyl-L-alanyl-gamma-D-glutamyl-L-lysyl-D-alanyl-D-alanine + UDP-N-acetyl-alpha-D-glucosamine(2-) -> H+ + Undecaprenyl-diphospho-N-acetylmuramoyl-(N-acetylglucosamine)-L-alanyl-gamma-D-glutamyl-L-lysyl-D-alanyl-D-alanine + UDP  (cytosol)
   Genes: CVAR_RS06195

4. glutamine synthetase (uaaGgla) (GLNSP2), EC 6.3.1.2
   Undecaprenyl-diphospho-N-acetylmuramoyl-(N-acetylglucosamine)-L-alanyl-gamma-D-glutamyl-L-lysyl-D-alanyl-D-alanine + ATP + Ammonium -> Undecaprenyl-diphospho-N-acetylmuramoyl-(N-acetylglucosamine)-L-alanyl-D-isoglutaminyl-L-lysyl-D-alanyl-D-alanine + ADP + H+ + phosphate  (cytosol)
   Genes: CVAR_RS05965 or CVAR_RS05850